A KEGG organism pathway
Organism: Synechococcus sp. WH 8109 (Prokaryotes > Bacteria > Cyanobacteriota > Synechococcus)
Derived from the reference map by orthology, which does not show that the pathway is active here.

[Reaction sequence 1]
Step 1: L-Glutamate => N-Acetyl-L-glutamate. Acetyl-CoA + L-Glutamate <=> CoA + N-Acetyl-L-glutamate (R00259, EC 2.3.1.1). Catalysed by glutamate N-acetyltransferase / amino-acid N-acetyltransferase: argJ (Syncc8109_2592).
Step 2: N-Acetyl-L-glutamate => N-Acetyl-L-glutamate 5-phosphate. ATP + N-Acetyl-L-glutamate <=> ADP + N-Acetyl-L-glutamate 5-phosphate (R02649, EC 2.7.2.8). Catalysed by acetylglutamate kinase: argB (Syncc8109_0752).
Step 3: N-Acetyl-L-glutamate 5-phosphate => N-Acetyl-L-glutamate 5-semialdehyde. N-Acetyl-L-glutamate 5-semialdehyde + Orthophosphate + NADP+ <=> N-Acetyl-L-glutamate 5-phosphate + NADPH + H+ (R03443, EC 1.2.1.38). Catalysed by N-acetyl-gamma-glutamyl-phosphate reductase: argC (Syncc8109_1276).
Step 4: N-Acetyl-L-glutamate 5-semialdehyde => N-Acetylornithine. N-Acetylornithine + 2-Oxoglutarate <=> N-Acetyl-L-glutamate 5-semialdehyde + L-Glutamate (R02283, EC 2.6.1.11). Catalysed by acetylornithine/N-succinyldiaminopimelate aminotransferase: argD (Syncc8109_1867).
Step 5: N-Acetylornithine <=> L-Ornithine. N-Acetylornithine + L-Glutamate <=> L-Ornithine + N-Acetyl-L-glutamate (R02282, EC 2.3.1.35). Catalysed by glutamate N-acetyltransferase / amino-acid N-acetyltransferase: argJ.

[Reaction sequence 2]
Step 1: Carbamoyl phosphate + L-Ornithine => L-Citrulline. Carbamoyl phosphate + L-Ornithine <=> Orthophosphate + L-Citrulline (R01398, EC 2.1.3.3). Catalysed by ornithine carbamoyltransferase: argF (Syncc8109_1815).
Step 2: L-Citrulline + L-Aspartate => N-(L-Arginino)succinate. ATP + L-Citrulline + L-Aspartate <=> AMP + Diphosphate + N-(L-Arginino)succinate (R01954, EC 6.3.4.5). Catalysed by argininosuccinate synthase: argG (Syncc8109_2749).
Step 3: N-(L-Arginino)succinate => L-Arginine + Fumarate. N-(L-Arginino)succinate <=> Fumarate + L-Arginine (R01086, EC 4.3.2.1). Catalysed by argininosuccinate lyase: argH (Syncc8109_0014).

[Reaction sequence 3 (genes listed for only part of it)]
Step 1: Ammonia => L-Glutamine. ATP + L-Glutamate + Ammonia <=> ADP + Orthophosphate + L-Glutamine (R00253, EC 6.3.1.2). Catalysed by glutamine synthetase: glnA (Syncc8109_1475).
Step 2: L-Glutamine => Carbamoyl phosphate. 2 ATP + L-Glutamine + HCO3- + H2O <=> 2 ADP + Orthophosphate + L-Glutamate + Carbamoyl phosphate (R00575, EC 6.3.5.5). Catalysed by carbamoyl-phosphate synthase large subunit: carB (Syncc8109_0864); carbamoyl-phosphate synthase small subunit: carA (Syncc8109_1532).
Step 3: Carbamoyl phosphate => L-Citrulline. Reaction R01398 (argF), as in step 1 of reaction sequence 2.
Step 4: L-Citrulline => N-(L-Arginino)succinate. Reaction R01954 (argG), as in step 2 of reaction sequence 2.
Step 5: N-(L-Arginino)succinate => L-Arginine. Reaction R01086 (argH), as in step 3 of reaction sequence 2.
Step 6: L-Arginine => CO2 + Ammonia. Reaction R13308. No gene is listed for this step.

[Further reactions]
- L-Glutamine => Ammonia. L-Glutamine + H2O <=> L-Glutamate + Ammonia (R00256, EC 3.5.1.2, 6.3.5.5). Catalysed by carbamoyl-phosphate synthase large subunit: carB; carbamoyl-phosphate synthase small subunit: carA; phosphoribosylformylglycinamidine synthase subunit PurQ / glutaminase: purQ_(purL (Syncc8109_0826).
- Urea => Ammonia + HCO3-. Urea + 2 H2O <=> HCO3- + 2 Ammonia (R13420, EC 3.5.1.5). Catalysed by urease subunit alpha: ureC (Syncc8109_2687); urease subunit beta: ureB (Syncc8109_2686); urease subunit gamma: ureA (Syncc8109_2685).
- 2-Oxoglutarate => L-Glutamate. L-Aspartate + 2-Oxoglutarate <=> Oxaloacetate + L-Glutamate (R00355, EC 2.6.1.1). Catalysed by aspartate aminotransferase: aspC (Syncc8109_1393).

Name of this pathway: Arginine biosynthesis - Synechococcus sp. WH 8109
KEGG pathway syh00220
Class: Metabolism > Amino acid metabolism

[Modules complete in this genome]
- Ornithine biosynthesis, glutamate => ornithine (M00028)
- Arginine biosynthesis, ornithine => arginine (M00844)
